De Novo Triacylglycerol Biosynthesis TG(18:4(6Z,9Z,12Z,15Z)/22:4(7Z,10Z,13Z,16Z)/24:1(15Z)) (SMP0076166, PW077182)

Organism: Bos taurus
Category: Metabolic

Summary
A triglyceride (TG, triacylglycerol, TAG, or triacylglyceride) is an ester derived from glycerol and three fatty acids. Triglycerides are the main constituents of body fat in humans and other animals, as well as vegetable fat. They are also present in the blood to enable the bidirectional transference of adipose fat and blood glucose from the liver, and are a major component of human skin oils (Wikipedia). De novo biosynthesis of triglycerides is also known as the phosphatidic acid pathway, and it is mainly associated with the liver and adipose tissue. All membrane-localized enzymes are coloured dark green in the image. First, dihydroxyacetone phosphate (or glycerone phosphate) from glycolysis is used by the cytosolic enzyme glycerol-3-phosphate dehydrogenase [NAD(+)] to synthesize sn-glycerol 3-phosphate. Second, the mitochondrial outer membrane enzyme glycerol-3-phosphate acyltransferase esterifies an acyl-group to the sn-1 position of sn-glycerol 3-phosphate to form 1-acyl-sn-glycerol 3-phosphate (lysophosphatidic acid or LPA). The next three steps are localized to the endoplasmic reticulum membrane. The enzyme 1-acyl-sn-glycerol-3-phosphate acyltransferase converts LPA into phosphatidic acid (1,2-diacyl-sn-glycerol 3-phosphate) by esterifying an acyl-group to the sn-2 position of the glycerol backbone. Next, magnesium-dependent phosphatidate phosphatase catalyzes the conversion of phosphatidic acid into diacylglycerol. Last, the enzyme diacylglycerol O-acyltransferase synthesizes triacylglycerol from diacylglycerol and a fatty acyl-CoA.

Reactions and transport
1. NADH + Dihydroxyacetone phosphate + Hydrogen Ion => NAD + Glycerol 3-phosphate; catalyst: Glycerol-3-phosphate dehydrogenase [NAD(+)], cytoplasmic (GPD1)
2. Glycerol 3-phosphate + Stearidonoyl-CoA => Coenzyme A + LPA(18:4(6Z,9Z,12Z,15Z)/0:0); catalyst: Dihydroxyacetone phosphate acyltransferase (GNPAT)
3. Transport: LPA(18:4(6Z,9Z,12Z,15Z)/0:0) [Mitochondrial Outer Membrane] => LPA(18:4(6Z,9Z,12Z,15Z)/0:0) [Endoplasmic Reticulum Membrane]
4. LPA(18:4(6Z,9Z,12Z,15Z)/0:0) + Adrenoyl-CoA => Coenzyme A + PA(18:4(6Z,9Z,12Z,15Z)/22:4(7Z,10Z,13Z,16Z)); catalyst: 1-acyl-sn-glycerol-3-phosphate acyltransferase alpha (AGPAT1)
5. Water + PA(18:4(6Z,9Z,12Z,15Z)/22:4(7Z,10Z,13Z,16Z)) => DG(18:4(6Z,9Z,12Z,15Z)/22:4(7Z,10Z,13Z,16Z)/0:0) + Phosphate; catalyst: Lipin 1 (LPIN1)
6. Nervonoyl-CoA + DG(18:4(6Z,9Z,12Z,15Z)/22:4(7Z,10Z,13Z,16Z)/0:0) => Coenzyme A + TG(18:4(6Z,9Z,12Z,15Z)/22:4(7Z,10Z,13Z,16Z)/24:1(15Z)); catalyst: Diacylglycerol O-acyltransferase 1 (DGAT1)

Linked pathways
Glycolysis via Dihydroxyacetone phosphate

Proteins
Glycerol-3-phosphate dehydrogenase [NAD(+)], cytoplasmic (GPD1, Q5EA88); Dihydroxyacetone phosphate acyltransferase (GNPAT, A4IF87); Lipin 1 (LPIN1, E1BPE8); Diacylglycerol O-acyltransferase 1 (DGAT1, Q8MK44); 1-acyl-sn-glycerol-3-phosphate acyltransferase alpha (AGPAT1, Q95JH2)

Metabolites
Adrenoyl-CoA; Coenzyme A; DG(18:4(6Z,9Z,12Z,15Z)/22:4(7Z,10Z,13Z,16Z)/0:0); Dihydroxyacetone phosphate; Glycerol 3-phosphate; Hydrogen Ion; LPA(18:4(6Z,9Z,12Z,15Z)/0:0); NAD; NADH; Nervonoyl-CoA; PA(18:4(6Z,9Z,12Z,15Z)/22:4(7Z,10Z,13Z,16Z)); Phosphate; Stearidonoyl-CoA; TG(18:4(6Z,9Z,12Z,15Z)/22:4(7Z,10Z,13Z,16Z)/24:1(15Z)); Water

References
PMID 8944226